Lipopolysaccharide biosynthesis in Tannerella forsythia 92A2
Subsystem of 203275.8 (emmamglass/PATHGENN), a genome-scale metabolic model of Tannerella forsythia 92A2. It holds 16 reactions and 17 genes.
The model file names no subsystems; reactions are grouped by the subsystem or pathway that their identifiers have in BiGG, VMH, KEGG or MetaCyc, so a group may be only a fragment of its pathway.
Gene identifiers with a prefix, such as tfo:BFO_0256, appear to be sequence matches in KEGG and can belong to other species.

reaction | equation | compartment | EC | gene rule | PMID
rxn32365_c: 2-Dehydro-3-deoxy-D-octonate-8-phosphate | Phosphoenolpyruvate + D-Arabinose5-phosphate + H2O => 3-Deoxy-D-manno-octulosonate8-phosphate + Phosphate | cytosol | 2.5.1.55, 4.1.2.16 | tfo:BFO_0256 | -
rxn32076_c: 3-Deoxy-Manno-Octulosonate-8-Phosphatase | H2O + 3-Deoxy-D-manno-octulosonate8-phosphate => KDO + Phosphate | cytosol | 3.1.3.45 | tfo:BFO_3324 or era:ERE_05920 | -
rxn02405_c: CTP:3-deoxy-D-manno-octulosonate cytidylyltransferase | CTP + KDO => CMP-KDO + PPi + H+ | cytosol | 2.7.7.38 | tfo:BFO_2751 | -
rxn03439_c: Cmp-3-Deoxy-D-Manno-Oct-2-Ulosonate:(Kdo)-Lipid Iva 3-Deoxy-D-Manno-Oct-2-Ulosonate Transferase | CMP-KDO + KDO-lipid IV(A) <=> kdo2-lipid iva + CMP + H+ | cytosol | 2.4.99.13 | hhl:Halha_2401 or tfo:BFO_1931 | -
rxn20026_c: LAUROYLACYLTRAN-RXN | Dodecanoyl-ACP + kdo2-lipid iva <=> Lauroyl-KDO2-lipid IV(A) + ACP | cytosol | 2.3.1.-, 2.3.1.241 | gsu:GSU0243 or tfo:BFO_0644 | -
rxn06848_c: Endotoxin Synthesis (myristoyl transferase) | kdo2-lipid a + ACP <=> Lauroyl-KDO2-lipid IV(A) + Myristoyl-ACP | cytosol | 2.3.1.- | btrh:F543_17070 | -
rxn06723_c: (3R)-3-Hydroxymyristoyl-[Acyl-Carrier Protein]:Udp-3-O-[(3R)-3-Hydroxymyristoyl]-Alpha-D-Glucosamine N-Acetyltransferase | UDP-2,3-bis(3-hydroxytetradecanoyl)glucosamine + ACP <=> UDP-3-O-(beta-hydroxymyristoyl)-D-glucosamine + HMA | cytosol | 2.3.1.191 | tfo:BFO_1370 | -
rxn31098_c: LpxC deacetylase | H2O + UDP-3-O-(beta-hydroxymyristoyl)-N-acetylglucosamine <=> Acetate + UDP-3-O-(beta-hydroxymyristoyl)-D-glucosamine | cytosol | 3.5.1.108 | tfo:BFO_1369 | -
rxn06729_c: (R)-3-Hydroxytetradecanoly-[Acyl-Carrier-Protein]:Udp-N-Acetyl-Glucosamine 3-O-(3-Hydroxytetradecanoyl)Transferase | UDP-N-acetylglucosamine + H+ + HMA <=> UDP-3-O-(beta-hydroxymyristoyl)-N-acetylglucosamine + ACP | cytosol | 2.3.1.129 | tfo:BFO_1368 | -
rxn03182_c: Cmp-3-Deoxy-D-Manno-Oct-2-Ulosonate:Lipid Iva 3-Deoxy-D-Manno-Oct-2-Ulosonate Transferase | Lipid IV(A) + CMP-KDO <=> KDO-lipid IV(A) + CMP + H+ | cytosol | 2.4.99.12 | hhl:Halha_2401 or tfo:BFO_1931 | -
rxn21639_c: Atp:(Kdo)-Lipid Iva 3-Deoxy-Alpha-D-Manno-Oct-2-Ulopyranose 4-Phosphotransferase | ATP + KDO-lipid IV(A) <=> 4-O-Phospho-alpha-Kdo-(2->6)-lipid IVA + ADP + H+ | cytosol | 2.7.1.166 | pace:A6070_05095 | -
rxn13940_c: D-glycero-D-manno-hepose 1-phosphate adenyltransferase | D-Glycero-D-manno-heptose1-phosphate + ATP => ADP-D-glycero-D-manno-heptose + PPi | cytosol | 2.7.7.70 | agl:PYTT_0088 | -
rxn13941_c: D-glycero-D-manno-heptose 7-phosphate kinase | D-Glycero-D-manno-heptose7-phosphate + ATP <=> D-Glycero-D-manno-heptose1-7-bisphosphate + ADP + H+ | cytosol | 2.7.1.167 | agl:PYTT_0088 | -
rxn20046_c: Udp-2,3-Diacylglucosamine Pyrophosphatase | H2O + UDP-2,3-bis(3-hydroxytetradecanoyl)glucosamine => 2 H+ + UMP + Lipid X | cytosol | 3.6.1.54 | tfo:BFO_1428 | -
rxn03159_c: Udp-2,3-Bis(3-Hydroxytetradecanoyl)Glucosamine:2,3-Bis-(3-Hydroxytetradecanoyl)-Alpha-D-Glucosaminyl-1-Phosphate 2,3-Bis(3-Hydroxytetradecanoyl)-Glucosaminyltransferase | Lipid X + UDP-2,3-bis(3-hydroxytetradecanoyl)glucosamine <=> Lipid A disaccharide + UDP | cytosol | 2.4.1.182 | tfo:BFO_1829 | -
rxn27286_c: Lipid-A 4'-Kinase | Lipid A disaccharide + ATP <=> ADP + H+ + Lipid IV(A) | cytosol | 2.7.1.130 | tfo:BFO_2844 | -